One subsystem of AGORA2 Acinetobacter baumannii AB 1595 8, a genome-scale metabolic model of Acinetobacter baumannii AB 1595 8, version 2.01: 18 reactions and 25 genes.

1. 3-deoxy-D-arabino-heptulosonate 7-phosphate synthetase, EC 4.1.2.15
   D-Erythrose 4-phosphate + H2O + Phosphoenolpyruvate -> 2-Dehydro-3-deoxy-D-arabino-heptonate 7-phosphate + phosphate  (cytosol)
   Genes: unknown genes and (B744_RS0108250 or B744_RS0115745)

2. 3-dehydroquinate synthase, EC 4.2.3.4
   2-Dehydro-3-deoxy-D-arabino-heptonate 7-phosphate -> 3-Dehydroquinate + phosphate  (cytosol)
   Genes: B744_RS0105170

3. 3-dehydroquinate dehydratase, irreversible, EC 4.2.1.10
   3-Dehydroquinate -> 3-Dehydroshikimate + H2O  (cytosol)
   Genes: B744_RS0106795 or B744_RS0107880

4. 3-Dehydroshikimate hydro-lyase, EC 4.2.1.118
   3-Dehydroshikimate -> Protocatechuate + H2O  (cytosol)
   Genes: B744_RS0106790

5. shikimate dehydrogenase, EC 1.1.1.25
   3-Dehydroshikimate + H+ + NADPH <-> NADP+ + Shikimate  (cytosol)
   Genes: B744_RS0113090

6. shikimate kinase, EC 2.7.1.71
   ATP + Shikimate -> ADP + H+ + Shikimate 5-phosphate  (cytosol)
   Genes: 1221248.3.976_1.peg

7. 3-phosphoshikimate 1-carboxyvinyltransferase, EC 2.5.1.19
   Phosphoenolpyruvate + Shikimate 5-phosphate <-> 5-O-(1-Carboxyvinyl)-3-phosphoshikimate + phosphate  (cytosol)
   Genes: 1221248.3.2368_23_6.peg

8. chorismate synthase, EC 4.2.3.5
   5-O-(1-Carboxyvinyl)-3-phosphoshikimate -> chorismate + phosphate  (cytosol)
   Genes: 1221248.3.2232_9.peg

9. chorismate mutase, EC 5.4.99.5
   chorismate -> Prephenate  (cytosol)
   Genes: 1221248.3.2367_10_13.peg

10. L-arogenate:2-oxoglutarate aminotransferase, EC 2.6.1.57
   L-Arogenate + Oxaloacetate <-> L-aspartate + Prephenate  (cytosol)
   Genes: 1221248.3.1354_21.peg or 1221248.3.1487_21.peg or 1221248.3.1579_20.peg or 1221248.3.1774_21.peg or 1221248.3.1789_21.peg or 1221248.3.345_21.peg or 1221248.3.3562_16.peg or 1221248.3.3821_21.peg or 1221248.3.77_21.peg

11. prephenate dehydratase, EC 4.2.1.51
   H+ + Prephenate -> CO2 + H2O + keto-phenylpyruvate  (cytosol)
   Genes: 1221248.3.2367_10_13.peg

12. Phenylalanine Transaminase, EC 2.6.1.1, 2.6.1.42, 2.6.1.5, 2.6.1.57, 2.6.1.58, 2.6.1.9
   2-Oxoglutarate + L-phenylalanine <-> L-glutamate + keto-phenylpyruvate  (cytosol)
   Genes: 1221248.3.1354_21.peg or 1221248.3.1487_21.peg or 1221248.3.1579_20.peg or 1221248.3.1774_21.peg or 1221248.3.1789_21.peg or 1221248.3.345_21.peg or 1221248.3.3562_16.peg or 1221248.3.3821_21.peg or 1221248.3.77_21.peg

13. Phenylpyruvate:Oxygen Oxidoreductase (Hydroxylating, Decarboxylating), EC 1.13.11.27
   O2 + keto-phenylpyruvate -> 2-Hydroxyphenylacetate + CO2  (cytosol)
   Genes: B744_RS0106990

14. Quinate:pyrroloquinoline-quinone 5-oxidoreductase, EC 1.1.99.25
   Pyrroloquinoline-quinone + Quinate -> 3-Dehydroquinate + Reduced pyrroloquinoline-quinone  (cytosol)
   Genes: B744_RS0106780 or B744_RS0112440

15. Phenylacetaldehyde:NAD+ Oxidoreductase Phenylalanine Metabolism Styrene Degradation, EC 1.2.1.5
   H2O + NAD+ + phenylacetaldehyde -> 2 H+ + NADH + phenylacetate  (cytosol)
   Genes: B744_RS0108350

16. Phenylacetate Coenzyme A Ligase, EC 6.2.1.30
   ATP + CoA + phenylacetate -> AMP + phenylacetyl-CoA(4-) + Diphosphate  (cytosol)
   Genes: B744_RS0117805

17. predicted multicomponent oxygenase/reductase subunit for phenylacetic acid degradation, EC 1.14.13.149
   H2O + O2 + phenylacetyl-CoA(4-) -> cis-dihydrodiol derivative of phenylacetyl-CoA  (cytosol)

18. Beta-ketoadipyl-CoA thiolase, EC 2.3.1.16
   CoA + cis-dihydrodiol derivative of phenylacetyl-CoA + H2O -> Acetyl-CoA + 3-hydroxyadipyl-CoA  (cytosol)

Subsystem: Phenylalanine metabolism